# Degradation of aromatic compounds - Marinobacter sp. BSs20148
KEGG pathway mbs01220
Organism: Marinobacter sp. BSs20148 (Prokaryotes > Bacteria > other Gammaproteobacteria > Marinobacter)
Derived from the reference map by orthology, which does not show that the pathway is active here.
Class: Pathway map

[Reactions]
  2-Hydroxymuconate <=> gamma-Oxalocrotonate (R03966, EC 5.3.2.6). Catalysed by 4-oxalocrotonate tautomerase: MRBBS_3396.
  2-Hydroxy-5-methyl-cis,cis-muconate <=> 2-Oxo-5-methyl-cis-muconate (R05389, EC 5.3.2.6). Catalysed by 4-oxalocrotonate tautomerase: MRBBS_3396.
  2-Oxo-2,3-dihydrofuran-5-acetate => 3-Oxoadipate. 2-Oxo-2,3-dihydrofuran-5-acetate + H2O <=> 3-Oxoadipate (R02991, EC 3.1.1.24). Catalysed by 3-oxoadipate enol-lactonase / 4-carboxymuconolactone decarboxylase: pcaD (MRBBS_1320).
  Toluene => Benzyl alcohol. Benzyl alcohol + 2 Oxidized ferredoxin + H2O <=> Toluene + Oxygen + 2 Reduced ferredoxin + 2 H+ (R02550, EC 1.14.15.26, 1.14.13.-). Catalysed by toluene monooxygenase electron transfer component: tmoF (MRBBS_1308).
  Phthalate => cis-4,5-Dihydroxycyclohexa-1(6),2-diene-1,2-dicarboxylate. Phthalate + Oxygen + NADH + H+ <=> cis-4,5-Dihydroxycyclohexa-1(6),2-diene-1,2-dicarboxylate + NAD+ (R03630, EC 1.14.12.7). Catalysed by phthalate 4,5-dioxygenase: cbaA (MRBBS_1311).
  3,4-Dihydroxybenzoate => 3-Carboxy-cis,cis-muconate. 3,4-Dihydroxybenzoate + Oxygen <=> 3-Carboxy-cis,cis-muconate (R01631, EC 1.13.11.3). Catalysed by protocatechuate 3,4-dioxygenase, alpha subunit: pcaG (MRBBS_1322); protocatechuate 3,4-dioxygenase, beta subunit: pcaH (MRBBS_1321).
  3-Carboxy-cis,cis-muconate => 2-Carboxy-2,5-dihydro-5-oxofuran-2-acetate. 2-Carboxy-2,5-dihydro-5-oxofuran-2-acetate <=> 3-Carboxy-cis,cis-muconate (R03307, EC 5.5.1.2). Catalysed by 3-carboxy-cis,cis-muconate cycloisomerase: pcaB (MRBBS_1323).
  2-Carboxy-2,5-dihydro-5-oxofuran-2-acetate => 2-Oxo-2,3-dihydrofuran-5-acetate. 2-Carboxy-2,5-dihydro-5-oxofuran-2-acetate <=> 2-Oxo-2,3-dihydrofuran-5-acetate + CO2 (R03470, EC 4.1.1.44). Catalysed by 3-oxoadipate enol-lactonase / 4-carboxymuconolactone decarboxylase: pcaD.
  Toluene => 3-Cresol. Toluene + Oxygen + NADPH + H+ <=> 3-Cresol + NADP+ + H2O (R03562, EC 1.14.13.-). Catalysed by toluene monooxygenase electron transfer component: tmoF.
  Toluene => 4-Cresol. Toluene + NADH + H+ + Oxygen <=> 4-Cresol + NAD+ + H2O (R05666, EC 1.14.13.236). Catalysed by toluene monooxygenase electron transfer component: tmoF.
  Phenol => 4-Hydroxybenzoate. 4-Hydroxybenzoate <=> Phenol + CO2 (R01238, EC 4.1.1.61). Catalysed by flavin prenyltransferase: MRBBS_0817.
  epsilon-Caprolactone => 6-Hydroxyhexanoic acid. epsilon-Caprolactone + H2O <=> 6-Hydroxyhexanoic acid (R03751, EC 3.1.1.83). Catalysed by epsilon-lactone hydrolase: bah (MRBBS_1574), est (MRBBS_2608).
  (4R,7R)-4-Isopropenyl-7-methyl-2-oxo-oxepanone => (3R)-6-Hydroxy-3-isopropenyl-heptanoate. (4R,7R)-4-Isopropenyl-7-methyl-2-oxo-oxepanone + H2O <=> (3R)-6-Hydroxy-3-isopropenyl-heptanoate (R06390, EC 3.1.1.83). Catalysed by epsilon-lactone hydrolase: bah, est.
  1-Hydroxymethylnaphthalene => 1-Naphthaldehyde. 1-Hydroxymethylnaphthalene + NAD+ <=> 1-Naphthaldehyde + NADH + H+ (R06917, EC 1.1.1.1). Catalysed by S-(hydroxymethyl)glutathione dehydrogenase / alcohol dehydrogenase: frmA (MRBBS_0274).
  (2-Naphthyl)methanol => 2-Naphthaldehyde. (2-Naphthyl)methanol + NAD+ <=> 2-Naphthaldehyde + NADH + H+ (R06927, EC 1.1.1.1). Catalysed by S-(hydroxymethyl)glutathione dehydrogenase / alcohol dehydrogenase: frmA.
